Nitrogen metabolism - Candidatus Liberibacter asiaticus gxpsy
KEGG pathway laa00910
Organism: Candidatus Liberibacter asiaticus gxpsy (Prokaryotes > Bacteria > Alphaproteobacteria > Liberibacter)
Derived from the reference map by orthology, which does not show that the pathway is active here.
Class: Metabolism > Energy metabolism

The biological process of the nitrogen cycle is a complex interplay among different microorganisms catalyzing different reactions, where nitrogen is found in various oxidation states ranging from +5 in nitrate to -3 in ammonia. The core nitrogen cycle involves four reduction pathways and two oxidation pathways. Nitrogen fixation is the process of reducing atmospheric molecular nitrogen to ammonia, a biologically useful reduced form incorporated into amino acids and other vital compounds. The ability of fixing atmospheric nitrogen by the nitrogenase enzyme complex is present in restricted prokaryotes (diazotrophs). The other reduction pathways are assimilatory nitrate reduction and dissimilatory nitrate reduction both for conversion to ammonia, and denitrification. Denitrification is a respiration in which nitrate or nitrite is reduced as a terminal electron acceptor under low oxygen or anoxic conditions, producing gaseous nitrogen compounds (N2, NO and N2O) to the atmosphere. The two oxidation pathways are nitrification and anaerobic ammonium oxidation (anammox). Nitrification is the oxidation of ammonia (NH3) with oxygen into nitrite followed by the oxidation of nitrite into nitrate. The first step is performed by ammonia-oxidizing microorganisms (e.g., Nitrosomonas and Nitrosococcus) and the second step by nitrite-oxidizing microorganisms (e.g., Nitrobacter). Anammox is a biochemical process of oxidizing ammonium (NH4+) into dinitrogen gas (N2) using nitrite as an electron acceptor. It occurs in the anammoxosome, a membrane bound compartment inside the cytoplasm, of anammox bacteria (e.g., Planctomycetes).

Reactions:
* Ammonia => L-Glutamine. ATP + L-Glutamate + Ammonia <=> ADP + Orthophosphate + L-Glutamine (R00253, EC 6.3.1.2). Catalysed by glutamine synthetase: WSI_00250, WSI_03440.
* L-Glutamate <=> Ammonia. L-Glutamate + NAD+ + H2O <=> 2-Oxoglutarate + Ammonia + NADH + H+ (R00243, EC 1.4.1.2). Catalysed by glutamate dehydrogenase: WSI_02655.
* CO2 => HCO3-. HCO3- + H+ <=> CO2 + H2O (R10092, EC 4.2.1.1). Catalysed by carbonic anhydrase: WSI_02650.
